One subsystem of LF_bin_28_pep (JianfengLiu1/Biohydrogen_GEMs_iMeta), a genome-scale metabolic model of an organism or community that the file does not name: 1 reaction.
The model file names no subsystems; reactions are grouped by the subsystem or pathway that their identifiers have in BiGG, VMH, KEGG or MetaCyc, so a group may be only a fragment of its pathway.

Boundary reactions, cytosol, leaves the system: 4-Hydroxy-benzyl alcohol.

Subsystem: Intracellular demand